Murein Recycling in Clostridium sulfidigenes 113A
Subsystem of EMBL GEMs Clostridium sulfidigenes 113A, a genome-scale metabolic model of Clostridium sulfidigenes 113A. It holds 14 reactions and 18 genes.
The model file names no subsystems; reactions are grouped by the subsystem or pathway that their identifiers have in BiGG, VMH, KEGG or MetaCyc, so a group may be only a fragment of its pathway.

reaction | equation | compartment | EC | gene rule | PMID
MDDEP4pp: Murein D,D-endopeptidase (murein4px4px4p) (periplasm) | H2O + Three disacharide linked murein units (tetrapeptide crosslinked tetrapeptide (A2pm->D-ala) & tetrapeptide corsslinked tetrapeptide (A2pm->D-ala)) (middle of chain) -> Three disacharide linked murein units (tetrapeptide crosslinked tetrapeptide (A2pm->D-ala), one uncrosslinked tetrapaptide) (middle of chain) | periplasm | - | - | -
MLTGY4pp: Murein lytic transglycosylase (murein4px4p4p) (periplasm) | Three disacharide linked murein units (tetrapeptide crosslinked tetrapeptide (A2pm->D-ala), one uncrosslinked tetrapaptide) (middle of chain) -> N-Acetyl-D-glucosamine(anhydrous)N-Acetylmuramyl-tetrapeptide + Two disacharide linked murein units, tetrapeptide corsslinked tetrapeptide (A2pm->D-ala) (middle of chain) | periplasm | - | WP_035130528.1 or WP_035131029.1 or WP_035133687.1 or WP_051823882.1 | -
AGM4PApp: N-Acetyl-D-glucosamine(anhydrous)N-Acetylmuramyl-tetrapeptide amidase (periplasm) | N-Acetyl-D-glucosamine(anhydrous)N-Acetylmuramyl-tetrapeptide + H2O -> L-alanine-D-glutamate-meso-2,6-diaminoheptanedioate-D-alanine + N-Acetyl-D-glucosamine(anhydrous)N-Acetylmuramic acid | periplasm | - | WP_035132301.1 | -
4PEPTabcpp: Tetrapeptide (LalaDgluMdapDala) transport via ABC system (periplasm) | ATP [cytosol] + H2O [cytosol] + L-alanine-D-glutamate-meso-2,6-diaminoheptanedioate-D-alanine [periplasm] -> L-alanine-D-glutamate-meso-2,6-diaminoheptanedioate-D-alanine [cytosol] + ADP [cytosol] + H+ [cytosol] + Phosphate [cytosol] | several | - | (WP_035132123.1 and WP_035133049.1 and WP_035133055.1 and WP_035133790.1 and WP_051824090.1) or (WP_035132891.1 and WP_035133049.1 and WP_035133055.1 and WP_035133790.1 and WP_051824090.1) | -
4PCP: Tetrapeptide L,D-carboxypeptidase | L-alanine-D-glutamate-meso-2,6-diaminoheptanedioate-D-alanine + H2O -> L-alanine-D-glutamate-meso-2,6-diaminoheptanedioate + D-Alanine | cytosol | - | WP_035135000.1 | -
LADGMDH: L-alanyl-gamma-D-glutamyl-meso-diaminopimelate hydrolase | L-alanine-D-glutamate-meso-2,6-diaminoheptanedioate + H2O -> Meso-2,6-Diaminoheptanedioate + L-alanine-D-glutamate | cytosol | - | - | -
ALAGLUE: L-alanyl-gamma-glutamate epimerase | L-alanine-D-glutamate <-> L-alanine-L-glutamate | cytosol | 5.1.1.20 | - | -
LALGP: L-alanyl-gamma-L-glutamate peptidase | L-alanine-L-glutamate + H2O -> L-Alanine + L-Glutamate | cytosol | 3.4.13.18 | WP_035133901.1 or WP_035135594.1 | -
AGM4PCPpp: N-Acetyl-D-glucosamine(anhydrous)N-Acetylmuramyl-tetrapeptide L,D-carboxypeptidase (periplasmic) | N-Acetyl-D-glucosamine(anhydrous)N-Acetylmuramyl-tetrapeptide + H2O -> D-Alanine + N-Acetyl-D-glucosamine(anhydrous)N-Acetylmuramyl-tripeptide | periplasm | - | - | -
AGM3PApp: N-Acetyl-D-glucosamine(anhydrous)N-Acetylmuramyl-tripeptide amidase (periplasm) | N-Acetyl-D-glucosamine(anhydrous)N-Acetylmuramyl-tripeptide + H2O -> L-alanine-D-glutamate-meso-2,6-diaminoheptanedioate + N-Acetyl-D-glucosamine(anhydrous)N-Acetylmuramic acid | periplasm | - | WP_035132301.1 | -
MDDEP1pp: Murein D,D-endopeptidase (murein4px4p) (periplasm) | H2O + Two disacharide linked murein units, tetrapeptide corsslinked tetrapeptide (A2pm->D-ala) (middle of chain) -> Two linked disacharide tetrapeptide murein units (uncrosslinked, middle of chain) | periplasm | - | - | -
MLTGY1pp: Murein lytic transglycosylase (murein4p4p) (periplasm) | Two linked disacharide tetrapeptide murein units (uncrosslinked, middle of chain) -> 2 N-Acetyl-D-glucosamine(anhydrous)N-Acetylmuramyl-tetrapeptide | periplasm | - | WP_035130528.1 or WP_035131029.1 or WP_035133687.1 or WP_051823882.1 | -
MLDEP2pp: Murein L,D-endopeptidase (murein5px3p) (periplasm) | H2O + Two disacharide linked murein units, pentapeptide corsslinked tripeptide (A2pm->A2pm) (middle of chain) -> Two linked disacharide pentapeptide and tripeptide murein units (uncrosslinked, middle of chain) | periplasm | - | WP_035132334.1 or WP_035133089.1 or WP_035133841.1 or WP_051824155.1 | -
MLTGY2pp: Murein lytic transglycosylase (murein4p3p) (periplasm) | Two linked disacharide tetrapeptide and tripeptide murein units (uncrosslinked, middle of chain) -> N-Acetyl-D-glucosamine(anhydrous)N-Acetylmuramyl-tripeptide + N-Acetyl-D-glucosamine(anhydrous)N-Acetylmuramyl-tetrapeptide | periplasm | - | WP_035130528.1 or WP_035131029.1 or WP_035133687.1 or WP_051823882.1 | -